One subsystem of iCN718 strain model 1455315.5, a genome-scale metabolic model of Acinetobacter baumannii strain 1455315.5: 8 reactions and 10 genes.

reaction | equation | compartment | EC | gene rule | PMID
Alanyl-tRNA synthetase | L-Alanine + ATP C10H12N5O13P3 + TRNA(Ala) <-> L-Alanyl-tRNA(Ala) + AMP C10H12N5O7P + Diphosphate | cytosol | 6.1.1.7 | ABAYE2595 | -
Aspartate racemase | D-Aspartate <-> L-Aspartate | cytosol | 5.1.1.13 | ABAYE1354 | -
Aspartate transaminase | 2-Oxoglutarate + L-Aspartate <-> L-Glutamate + Oxaloacetate | cytosol | 2.6.1.1 | ABAYE0951 | -
Aspartyl-tRNA(Asn) amidotransferase | L-Aspartyl-tRNA(Asn) + ATP C10H12N5O13P3 + L-Glutamine + H2O <-> ADP C10H12N5O10P2 + L-Asparaginyl-tRNA(Asn) + L-Glutamate + H+ + Phosphate | cytosol | 6.3.5.6 | gatB and ABAYE0698 and ABAYE0699 | -
Aspartyl-tRNA synthetase | L-Aspartate + ATP C10H12N5O13P3 + TRNA(Asp) -> AMP C10H12N5O7P + L-Aspartyl-tRNA(Asp) + Diphosphate | cytosol | 6.1.1.12, 6.1.1.23 | ABAYE0588 | -
Asparagine synthase (glutamine-hydrolysing) | L-Aspartate + ATP C10H12N5O13P3 + L-Glutamine + H2O -> AMP C10H12N5O7P + L-Asparagine + L-Glutamate + H+ + Diphosphate | cytosol | 6.3.5.4 | - | -
L-asparaginase | L-Asparagine + H2O -> L-Aspartate + Ammonium | cytosol | 3.5.1.1, 3.5.1.38, 3.5.5.4 | ABAYE3351 or ABAYE2188 | -
Nalpha-(beta-alanyl)-L-histidine hydrolase IR | L-Carnosine + H2O -> Beta-Alanine + L-Histidine | cytosol | - | ABAYE1209 | -

Subsystem: Alanine and aspartate metabolism